Pathway: Ribosome - Bacillus thuringiensis BMB171
KEGG pathway btb03010
Organism: Bacillus thuringiensis BMB171 (Prokaryotes > Bacteria > Bacilli > Bacillus)
Derived from the reference map by orthology, which does not show that the pathway is active here.
Class: Genetic Information Processing > Translation

## Genes
rrf_1 (BMB171_C5089): 16S ribosomal RNA [K01977]
rrf_2 (BMB171_C5092): 16S ribosomal RNA [K01977]
rrf_3 (BMB171_C5095): 16S ribosomal RNA [K01977]
rrf_4 (BMB171_C5098): 16S ribosomal RNA [K01977]
rrf_5 (BMB171_C5101): 16S ribosomal RNA [K01977]
rrf_6 (BMB171_C5104): 16S ribosomal RNA [K01977]
rrf_7 (BMB171_C5107): 16S ribosomal RNA [K01977]
rrf_8 (BMB171_C5110): 16S ribosomal RNA [K01977]
rrf_9 (BMB171_C5113): 16S ribosomal RNA [K01977]
rrf_10 (BMB171_C5116): 16S ribosomal RNA [K01977]
rrf_11 (BMB171_C5119): 16S ribosomal RNA [K01977]
rrf_12 (BMB171_C5122): 16S ribosomal RNA [K01977]
rrf_13 (BMB171_C5125): 16S ribosomal RNA [K01977]
rrf_14 (BMB171_C5130): 16S ribosomal RNA [K01977]
rrl_1 (BMB171_C5090): 23S ribosomal RNA [K01980]
rrl_2 (BMB171_C5093): 23S ribosomal RNA [K01980]
rrl_3 (BMB171_C5096): 23S ribosomal RNA [K01980]
rrl_4 (BMB171_C5099): 23S ribosomal RNA [K01980]
rrl_5 (BMB171_C5102): 23S ribosomal RNA [K01980]
rrl_6 (BMB171_C5105): 23S ribosomal RNA [K01980]
rrl_7 (BMB171_C5108): 23S ribosomal RNA [K01980]
rrl_8 (BMB171_C5111): 23S ribosomal RNA [K01980]
rrl_9 (BMB171_C5114): 23S ribosomal RNA [K01980]
rrl_10 (BMB171_C5117): 23S ribosomal RNA [K01980]
rrl_11 (BMB171_C5120): 23S ribosomal RNA [K01980]
rrl_12 (BMB171_C5123): 23S ribosomal RNA [K01980]
rrl_13 (BMB171_C5126): 23S ribosomal RNA [K01980]
rrl_14 (BMB171_C5129): 23S ribosomal RNA [K01980]
rrs_1 (BMB171_C5091): 5S ribosomal RNA [K01985]
rrs_2 (BMB171_C5094): 5S ribosomal RNA [K01985]
rrs_3 (BMB171_C5097): 5S ribosomal RNA [K01985]
rrs_4 (BMB171_C5100): 5S ribosomal RNA [K01985]
rrs_5 (BMB171_C5103): 5S ribosomal RNA [K01985]
rrs_6 (BMB171_C5106): 5S ribosomal RNA [K01985]
rrs_7 (BMB171_C5109): 5S ribosomal RNA [K01985]
rrs_8 (BMB171_C5112): 5S ribosomal RNA [K01985]
rrs_9 (BMB171_C5115): 5S ribosomal RNA [K01985]
rrs_10 (BMB171_C5118): 5S ribosomal RNA [K01985]
rrs_11 (BMB171_C5121): 5S ribosomal RNA [K01985]
rrs_12 (BMB171_C5124): 5S ribosomal RNA [K01985]
rrs_13 (BMB171_C5127): 5S ribosomal RNA [K01985]
rrs_14 (BMB171_C5128): 5S ribosomal RNA [K01985]
rpsA (BMB171_C1331): 30S ribosomal protein S1 [K02945]
BMB171_P0108: hypothetical protein [K02945]
rpsB (BMB171_C3492): 30S ribosomal protein S2 [K02967]
rpsC (BMB171_C0111): 30S ribosomal protein S3 [K02982]
rpsD (BMB171_C4295): 30S ribosomal protein S4 [K02986]
rpsE (BMB171_C0122): 30S ribosomal protein S5 [K02988]
rpsF (BMB171_C5074): 30S ribosomal protein S6 [K02990]
rpsG (BMB171_C0102): 30S ribosomal protein S7 [K02992]
rpsH (BMB171_C0119): 30S ribosomal protein S8 [K02994]
rpsI (BMB171_C0139): 30S ribosomal protein S9 [K02996]
rpsJ (BMB171_C0105): 30S ribosomal protein S10 [K02946]
rpsK (BMB171_C0131): 30S ribosomal protein S11 [K02948]
rpsM (BMB171_C0130): 30S ribosomal protein S13 [K02952]
rpsN (BMB171_C0118): 30S ribosomal protein S14 [K02954]
rpsP (BMB171_C3509): 30S ribosomal protein S16 [K02959]
rpsQ (BMB171_C0114): 30S ribosomal protein S17 [K02961]
rpsR (BMB171_C5072): 30S ribosomal protein S18 [K02963]
rpsT (BMB171_C3986): 30S ribosomal protein S20 [K02968]
rpsU (BMB171_C3974): SSU ribosomal protein S21P [K02970]
rplA (BMB171_C0094): 50S ribosomal protein L1 [K02863]
rplB (BMB171_C0109): 50S ribosomal protein L2 [K02886]
rplC (BMB171_C0106): 50S ribosomal protein L3 [K02906]
rplD (BMB171_C0107): 50S ribosomal protein L4 [K02926]
rplE (BMB171_C0117): 50S ribosomal protein L5 [K02931]
rplF (BMB171_C0120): 50S ribosomal protein L6 [K02933]
BMB171_C0101: hypothetical protein [K07590]
rplI (BMB171_C5069): 50S ribosomal protein L9 [K02939]
rplJ (BMB171_C0095): 50S ribosomal protein L10 [K02864]
rplK (BMB171_C0093): 50S ribosomal protein L11 [K02867]
rplL (BMB171_C0096): 50S ribosomal protein L7/L12 [K02935]
rplM (BMB171_C0138): 50S ribosomal protein L13 [K02871]
rplN (BMB171_C0115): 50S ribosomal protein L14 [K02874]
rplO (BMB171_C0124): 50S ribosomal protein L15 [K02876]
rplP (BMB171_C0112): 50S ribosomal protein L16 [K02878]
rplQ (BMB171_C0133): 50S ribosomal protein L17 [K02879]
rplR (BMB171_C0121): 50S ribosomal protein L18 [K02881]
rplS (BMB171_C3505): 50S ribosomal protein L19 [K02884]
rplT (BMB171_C4217): 50S ribosomal protein L20 [K02887]
rplU (BMB171_C4107): 50S ribosomal protein L21 [K02888]
rplV (BMB171_C0110): 50S ribosomal protein L22 [K02890]
rplW (BMB171_C0108): 50S ribosomal protein L23 [K02892]
rplX (BMB171_C0116): 50S ribosomal protein L24 [K02895]
rpmA (BMB171_C4105): 50S ribosomal protein L27 [K02899]
rpmB (BMB171_C3523): 50S ribosomal protein L28 [K02902]
rpmC (BMB171_C0113): 50S ribosomal protein L29P [K02904]
rpmD (BMB171_C0123): 50S ribosomal protein L30 [K02907]
rpmF (BMB171_C3587): 50S ribosomal protein L32P [K02911]
rpmH (BMB171_C5088): 50S ribosomal protein L34 [K02914]
rpmJ (BMB171_C0129): 50S ribosomal protein L36 [K02919]
